Path2Models BMID000000140686: genome-scale metabolic model of Arcobacter sp. L
Generated automatically from KEGG and MetaCyc with the SuBliMinaL Toolbox for the Path2Models project (PMID 24180668). The file also holds 829 placeholder transport steps without genes, one for each metabolite, which are not listed.

The model has 769 reactions, 1600 metabolites and 469 genes. Metabolites by compartment: intracellular 784, extracellular 783, biomass 33.
The model assigns no subsystems; reactions are grouped by the KEGG pathway of their KEGG reaction, so a group may be only a fragment of its pathway. Arrows are two-way because the pipeline did not curate directions.

Subsystems (reactions, genes):
- Purine metabolism: 67, 57
- Fatty acid biosynthesis: 43, 11
- Pyrimidine metabolism: 38, 37
- Pyruvate metabolism: 31, 50
- Arginine and proline metabolism: 31, 28
- Phenylalanine, tyrosine and tryptophan biosynthesis: 29, 19
- Cysteine and methionine metabolism: 28, 18
- Fatty acid degradation: 27, 7
- Valine, leucine and isoleucine biosynthesis: 24, 13
- Glycolysis / Gluconeogenesis: 23, 28
- Citrate cycle (TCA cycle): 23, 36
- Carbon fixation pathways in prokaryotes: 23, 51
- Glycine, serine and threonine metabolism: 22, 22
- Aminoacyl-tRNA biosynthesis: 22, 25
- Alanine, aspartate and glutamate metabolism: 21, 21
- Glycerophospholipid metabolism: 21, 17
- Porphyrin and chlorophyll metabolism: 21, 21
- Amino sugar and nucleotide sugar metabolism: 20, 18
- Fatty acid elongation: 20, 5
- Folate biosynthesis: 20, 16
- Methane metabolism: 19, 24
- Carbon fixation in photosynthetic organisms: 19, 14
- Pantothenate and CoA biosynthesis: 19, 15
- Reactions with no subsystem: 18, 39
- Nitrogen metabolism: 18, 21
- Glyoxylate and dicarboxylate metabolism: 17, 21
- Valine, leucine and isoleucine degradation: 16, 15
- Terpenoid backbone biosynthesis: 16, 12
- Lysine biosynthesis: 16, 14
- Biotin metabolism: 16, 10
- One carbon pool by folate: 15, 12
- Butanoate metabolism: 14, 23
- Peptidoglycan biosynthesis: 14, 11
- Pentose phosphate pathway: 13, 10
- Benzoate degradation: 13, 19
- Nicotinate and nicotinamide metabolism: 13, 8
- Lipopolysaccharide biosynthesis: 12, 11
- Propanoate metabolism: 10, 19
- Glutathione metabolism: 10, 6
- Histidine metabolism: 10, 11
- Phenylalanine metabolism: 10, 9
- Xylene degradation: 10, 9
- Riboflavin metabolism: 10, 9
- Ubiquinone and other terpenoid-quinone biosynthesis: 9, 6
- Sulfur metabolism: 9, 5
- Fructose and mannose metabolism: 8, 6
- Biosynthesis of unsaturated fatty acids: 8, 6
- Selenocompound metabolism: 8, 9
- Vitamin B6 metabolism: 8, 4
- D-Glutamine and D-glutamate metabolism: 7, 10
- Thiamine metabolism: 7, 9
- Lysine degradation: 5, 6
- Tryptophan metabolism: 5, 6
- Cyanoamino acid metabolism: 5, 5
- C5-Branched dibasic acid metabolism: 5, 8
- Dioxin degradation: 5, 7
- Inositol phosphate metabolism: 4, 3
- Starch and sucrose metabolism: 4, 5
- Taurine and hypotaurine metabolism: 4, 10
- beta-Alanine metabolism: 4, 4
- Glycerolipid metabolism: 4, 5
- Ether lipid metabolism: 4, 1
- Arachidonic acid metabolism: 4, 3
- Lipoic acid metabolism: 4, 2
- Galactose metabolism: 3, 4
- Pentose and glucuronate interconversions: 3, 3
- Aminobenzoate degradation: 3, 3
- Glucosinolate biosynthesis: 3, 1
- Tyrosine metabolism: 3, 2
- Chlorocyclohexane and chlorobenzene degradation: 3, 7
- Streptomycin biosynthesis: 3, 5
- Geraniol degradation: 2, 1
- Novobiocin biosynthesis: 2, 3
- Isoquinoline alkaloid biosynthesis: 2, 2
- Tropane, piperidine and pyridine alkaloid biosynthesis: 2, 2
- Caprolactam degradation: 2, 2
- D-Alanine metabolism: 2, 3
- alpha-Linolenic acid metabolism: 2, 1
- Toluene degradation: 2, 6
- Limonene and pinene degradation: 2, 1
- Ascorbate and aldarate metabolism: 1, 1
- Synthesis and degradation of ketone bodies: 1, 2
- Atrazine degradation: 1, 2
- Benzoxazinoid biosynthesis: 1, 1
- Polyketide sugar unit biosynthesis: 1, 1
- Tetracycline biosynthesis: 1, 4
- Aflatoxin biosynthesis: 1, 4
- Nitrotoluene degradation: 1, 5
- Styrene degradation: 1, 1
- Linoleic acid metabolism: 1, 1
- Zeatin biosynthesis: 1, 1
- Biosynthesis of siderophore group nonribosomal peptides: 1, 1
- Biosynthesis of ansamycins: 1, 1
- Phosphonate and phosphinate metabolism: 1, 1
- Chloroalkane and chloroalkene degradation: 1, 4

Biomass reaction BIOMASS_REACTION: glycine + L-tyrosine zwitterion + L-aspartate(1-) + L-lysinium(1+) + L-threonine zwitterion + L-isoleucine zwitterion + L-leucine zwitterion + L-valine zwitterion + L-argininium(1+) + L-asparagine zwitterion + glutamate(1-) + L-glutamine zwitterion + L-proline + L-histidine zwitterion + L-alanine zwitterion + L-serine + L-cysteine zwitterion + L-methionine zwitterion + L-phenylalanine + L-tryptophan zwitterion + AMP + GMP(3-) + CMP + UMP(2-) + dAMP + dGMP(2-) + dCMP(2-) + dTMP + glycogen + ATP => ADP + phosphate + biomass